Pathway: Vancomycin resistance - Pseudonocardia sp. HH130629-09
KEGG pathway pseh01502
Organism: Pseudonocardia sp. HH130629-09 (Prokaryotes > Bacteria > Actinomycetota > Pseudonocardia)
The steps and any description are KEGG's general ones. This genome's genes are matched to them by orthology.
Class: Human Diseases > Drug resistance: antimicrobial

## Genes
  XF36_06745: D-alanine--D-alanine ligase [K01921; EC 6.3.2.4]
  XF36_25435: D-alanine--D-alanine ligase [K01921; EC 6.3.2.4]
  XF36_01455: alanine racemase [K01775; EC 5.1.1.1]
  XF36_15720: UDP-N-acetylmuramoyl-tripeptide--D-alanyl-D-alanine ligase [K01929; EC 6.3.2.10]
  XF36_15715: phospho-N-acetylmuramoyl-pentapeptide-transferase [K01000; EC 2.7.8.13]
  XF36_15700: UDP-diphospho-muramoylpentapeptide beta-N-acetylglucosaminyltransferase [K02563; EC 2.4.1.227]
